Arginine and proline metabolism in Bartonella quintana Toulouse
Subsystem of AGORA2 Bartonella quintana Toulouse, a genome-scale metabolic model of Bartonella quintana Toulouse, version 2.01. It holds 10 reactions and 10 genes.

1. acetylglutamate kinase (ACGK), EC 2.7.2.8
   N-acetyl-L-glutamate(2-) + ATP => N-acetyl-L-gamma-glutamyl phosphate(3-) + ADP  (cytosol)
   Genes: 283165.4.218_19_1.peg

2. N-acetylornithine carbamoyltransferase (ACOCT), EC 2.1.3.9
   N(2)-acetyl-L-ornithine + Carbamoyl phosphate => N-Acetyl-L-citrulline + phosphate  (cytosol)
   Genes: 283165.4.peg.116 and 283165.6.peg.126

3. acetylornithine transaminase (ACOTA), EC 2.6.1.11
   N(2)-acetyl-L-ornithine + 2-Oxoglutarate <=> 2-acetamido-5-oxopentanoate + L-glutamate  (cytosol)
   Genes: 283165.4.607_7.peg

4. glutamate 5-kinase (GLU5K), EC 2.7.2.11
   ATP + L-glutamate => ADP + L-Glutamate 5-phosphate  (cytosol)
   Genes: 283165.4.168.peg

5. Glutamate-5-semialdehyde dehydrogenase, reversible (G5SDr), EC 1.2.1.41
   L-Glutamate 5-phosphate + H+ + NADPH <=> L-Glutamate 5-semialdehyde + NADP+ + phosphate  (cytosol)
   Genes: 283165.4.169.peg

6. arginine decarboxylase (ARGDC), EC 4.1.1.19
   L-arginine + H+ => agmatinium(2+) + CO2  (cytosol)
   Genes: 283165.6.peg.1187

7. L-Erythro-4-Hydroxyglutamate:2-Oxoglutarate Aminotransferase (EHGLAT), EC 2.6.1.1
   2-Oxoglutarate + erythro-4-hydroxy-L-glutamate(1-) => 4-hydroxy-2-oxoglutarate(2-) + L-glutamate  (cytosol)
   Genes: 283165.6.peg.1095

8. 2-dehydro-3-deoxy-phosphogluconate aldolase (DDPGA), EC 4.1.2.14
   4-hydroxy-2-oxoglutarate(2-) <=> glyoxylate + Pyruvate  (cytosol)
   Genes: 283165.6.peg.1191 and 283165.6.peg.1191

9. L-ProlineNADP+ 5-oxidoreductase (P5CRyr), EC 1.5.1.2
   NADP+ + L-proline <=> 1-Pyrroline-5-carboxylate + 2 H+ + NADPH  (cytosol)
   Genes: 283165.6.peg.1150

10. L-ProlineNAD+ 5-Oxidoreductase (PRO1x), EC 1.5.1.2, 1.5.99.8
   NAD+ + L-proline => 1-Pyrroline-5-carboxylate + 2 H+ + NADH  (cytosol)
   Genes: 283165.6.peg.1150

Genes: 283165.4.218_19_1.peg, 283165.4.peg.116, 283165.6.peg.126, 283165.4.607_7.peg, 283165.6.peg.1187, 283165.6.peg.1191, 283165.6.peg.1095, 283165.4.169.peg, 283165.4.168.peg, 283165.6.peg.1150